One subsystem of L_lactis_310 (DriesClose/Validation-PaRMMoSaHN), a genome-scale metabolic model of an organism or community that the file does not name: 3 reactions and 25 genes.

reaction | equation | compartment | EC | gene rule | PMID
ATP phosphohydrolase (protein-secreting) | H2O + ATP → Phosphate + H+ + ADP | cytosol | 7.1.2.2, 3.6.3.14 | (MAHDIM_10025 and MAHDIM_10035) or MAHDIM_01640 or MAHDIM_01930 or MAHDIM_01935 or MAHDIM_02195 or MAHDIM_02200 or MAHDIM_04320 or MAHDIM_05785 or MAHDIM_05940 or MAHDIM_07255 or MAHDIM_07260 or MAHDIM_09680 or MAHDIM_09685 or MAHDIM_10005 or MAHDIM_10190 | -
ABC-type manganese permease complex | H2O [cytosol] + ATP [cytosol] + Mn2+ [extracellular space] → Phosphate [cytosol] + H+ [cytosol] + ADP [cytosol] + Mn2+ [cytosol] | several | 3.6.3.35, 3.A.1.15.-, 7.2.2.c | MAHDIM_00180 or MAHDIM_02185 or MAHDIM_07500 or MAHDIM_07505 or MAHDIM_07510 or MAHDIM_07740 or MAHDIM_12460 | -
ATP phosphohydrolase (molybdate-importing) | H2O [cytosol] + ATP [cytosol] + Molybdate [extracellular space] → Phosphate [cytosol] + H+ [cytosol] + ADP [cytosol] + Molybdate [cytosol] | several | 3.6.3.29, 3.A.1.8.- | MAHDIM_02285 or MAHDIM_06625 | -

Subsystem: molybdenum cofactor biosynthesis